Threonine and Lysine Metabolism in an organism or community that the file does not name
Subsystem of SRR9219986.asm1 (Gibbons-Lab/2021_microbiome_course_data), a genome-scale metabolic model of an organism or community that the file does not name. It holds 18 reactions and 31 genes.
The model file names no subsystems; reactions are grouped by the subsystem or pathway that their identifiers have in BiGG, VMH, KEGG or MetaCyc, so a group may be only a fragment of its pathway.

reaction | equation | compartment | EC | gene rule | PMID
APPLDHr: Aminopropanol dehydrogenase reversible | Aminoacetone + H+ + NADH <=> 1-Aminopropan-2-ol + NAD+ | cytosol | 1.1.1.75, 2.3.1.37 | k141_77_84 | -
ASPK: Aspartate kinase | L-Aspartate + ATP <=> 4-Phospho-L-aspartate + ADP | cytosol | 2.7.2.4 | k141_119_116 or k141_77_74 or k141_99_2 | -
ASAD: Aspartate-semialdehyde dehydrogenase | L-Aspartate 4-semialdehyde + NADP+ + Phosphate <=> 4-Phospho-L-aspartate + H+ + NADPH | cytosol | 1.2.1.11 | k141_147_95 or k141_23_74 | -
ATHRDHr: L-allo-threonine dehydrogenase | L-Allo-threonine + NADP+ <=> L-2-Amino-3-oxobutanoate + H+ + NADPH | cytosol | 1.1.1.381 | k141_244_23 | -
HSDy: Homoserine dehydrogenase (NADPH) | L-Homoserine + NADP+ <=> L-Aspartate 4-semialdehyde + H+ + NADPH | cytosol | 1.1.1.3 | k141_119_116 or k141_77_74 | -
DHDPS: Dihydrodipicolinate synthase | L-Aspartate 4-semialdehyde + Pyruvate => 2,3-Dihydrodipicolinate + 2 H2O + H+ | cytosol | - | k141_58_33 | -
DHDPRy: Dihydrodipicolinate reductase (NADPH) | 2,3-Dihydrodipicolinate + H+ + NADPH => NADP+ + 2,3,4,5-Tetrahydrodipicolinate | cytosol | 1.3.1.26 | k141_119_147 | -
THDPS: Tetrahydrodipicolinate succinylase | H2O + Succinyl-CoA + 2,3,4,5-Tetrahydrodipicolinate => CoA + N-Succinyl-2-L-amino-6-oxoheptanedioate | cytosol | 2.3.1.117 | k141_221_30 or k141_49_34 | -
SDPTA: Succinyldiaminopimelate transaminase | 2-Oxoglutarate + N-Succinyl-LL-2,6-diaminoheptanedioate <=> L-Glutamate + N-Succinyl-2-L-amino-6-oxoheptanedioate | cytosol | 2.6.1.17 | k141_147_23 or k141_172_134 or k141_27_58 or k141_32_14 or k141_54_2 or k141_59_158 or k141_75_24 | -
HSK: Homoserine kinase | ATP + L-Homoserine => ADP + H+ + O-Phospho-L-homoserine | cytosol | 2.7.1.39 | k141_119_117 | -
THRS: Threonine synthase | H2O + O-Phospho-L-homoserine => Phosphate + L-Threonine | cytosol | 4.2.3.1 | k141_119_118 | -
THRA: Threonine aldolase | L-Threonine => Acetaldehyde + Glycine | cytosol | 4.1.2.48, 4.1.2.5 | k141_210_48 or k141_230_103 | -
PTHRpp: Phospho-L-threonine phosphatase (periplasmic) | H2O + L-Threonine O-3-phosphate => Phosphate + L-Threonine | periplasm | 3.1.3 | k141_79_17 or k141_99_32 | -
SDPDS: Succinyl-diaminopimelate desuccinylase | H2O + N-Succinyl-LL-2,6-diaminoheptanedioate => LL-2,6-Diaminoheptanedioate + Succinate | cytosol | 3.5.1.18 | k141_57_89 or k141_58_41 | -
DAPE: Diaminopimelate epimerase | LL-2,6-Diaminoheptanedioate <=> Meso-2,6-Diaminoheptanedioate | cytosol | 5.1.1.7 | k141_218_45 | -
DAPDC: Diaminopimelate decarboxylase | Meso-2,6-Diaminoheptanedioate + H+ => CO2 + L-Lysine | cytosol | 4.1.1.20 | k141_161_29 | -
LYSDC: Lysine decarboxylase | H+ + L-Lysine => 1,5-Diaminopentane + CO2 | cytosol | 4.1.1.18 | k141_140_4 or k141_221_51 or k141_231_13 | -
THRA2: L-allo-Threonine Aldolase | L-Allo-threonine => Acetaldehyde + Glycine | cytosol | - | k141_210_48 or k141_230_103 | -

Genes: k141_77_84, k141_147_95, k141_23_74, k141_119_116, k141_77_74, k141_99_2, k141_244_23, k141_161_29, k141_218_45, k141_119_147, k141_58_33, k141_119_117, k141_140_4, k141_221_51, k141_231_13, k141_79_17, k141_99_32, k141_57_89, k141_58_41, k141_147_23, k141_172_134, k141_27_58, k141_32_14, k141_54_2, k141_59_158, k141_75_24, k141_221_30, k141_49_34, k141_210_48, k141_230_103, k141_119_118